Cardiolipin Biosynthesis CL(i-14:0/i-16:0/a-21:0/22:0) (SMP0517264)

Organism: Mus musculus
Category: Metabolite Pathway / Metabolic

Reactions among these elements
1. Dihydroxyacetone phosphate + NADH => Glycerol 3-phosphate + NAD; catalysed by Glycerol-3-phosphate dehydrogenase [NAD(+)], cytoplasmic (Gpd1)
2. Isotetradecanoyl-CoA + Glycerol 3-phosphate => Coenzyme A + LysoPA(i-14:0/0:0); catalysed by Glycerol-3-phosphate acyltransferase
3. LysoPA(i-14:0/0:0) + Isohexadecanoyl-CoA => PA(i-14:0/i-16:0) + Coenzyme A; catalysed by 1-Acyl-sn-glycerol-3-phosphate acyltransferase epsilon
4. Cytidine triphosphate + PA(i-14:0/i-16:0) => Pyrophosphate + CDP-DG(i-14:0/i-16:0); catalysed by Phosphatidate cytidylyltransferase 2
5. CDP-DG(i-14:0/i-16:0) + Glycerol 3-phosphate => PGP(i-14:0/i-16:0) + Cytidine monophosphate; catalysed by CDP-diacylglycerol--glycerol-3-phosphate 3-phosphatidyltransferase, mitochondrial

Proteins
Glycerol-3-phosphate dehydrogenase [NAD(+)], cytoplasmic (Gpd1, P13707); Glycerol-3-phosphate dehydrogenase [NAD(+)], cytoplasmic (Gpd1, Q5DTS5); 1-Acyl-sn-glycerol-3-phosphate acyltransferase epsilon (Agpat5, Q9D1E8); 1-acyl-sn-glycerol-3-phosphate acyltransferase epsilon (Agpat5, Q8CGN6); Phosphatidate cytidylyltransferase 2 (Cds2, Q99L43); Phosphatidate cytidylyltransferase 2 (Cds2, Q6NSU1); CDP-diacylglycerol--glycerol-3-phosphate 3-phosphatidyltransferase, mitochondrial (Pgs1, Q8BHF7); CDP-diacylglycerol--glycerol-3-phosphate 3-phosphatidyltransferase, mitochondrial (Pgs1, Q8R4R7); Phosphatidylglycerophosphatase and protein-tyrosine phosphatase 1 (Ptpmt1, Q66GT5); Phosphatidylglycerophosphatase and protein-tyrosine phosphatase 1 (Ptpmt1, Q9D622); Glycerol-3-phosphate acyltransferase; Cardiolipin synthase

Genes in the diagram
Gpam, Crls1

Metabolites
CDP-DG(i-14:0/i-16:0); Coenzyme A; Cytidine monophosphate; Cytidine triphosphate; Dihydroxyacetone phosphate; Glycerol 3-phosphate; Hydrogen Ion; Isohexadecanoyl-CoA; Isotetradecanoyl-CoA; LysoPA(i-14:0/0:0); NAD; NADH; PA(i-14:0/i-16:0); PG(16:0/16:0); PGP(i-14:0/i-16:0); Phosphate; Pyrophosphate; Water

Summary
Cardiolipin (CL) is an important component of the inner mitochondrial membrane where it constitutes about 20% of the total lipid composition. It is essential for the optimal function of numerous enzymes that are involved in mitochondrial energy metabolism (Wikipedia). Cardiolipin biosynthesis occurs mainly in the mitochondria, but there also exists an alternative synthesis route for CDP-diacylglycerol that takes place in the endoplasmic reticulum. This second route may supplement this pathway. All membrane-localized enzymes are coloured dark green in the image. First, dihydroxyacetone phosphate (or glycerone phosphate) from glycolysis is used by the cytosolic enzyme glycerol-3-phosphate dehydrogenase [NAD(+)] to synthesize sn-glycerol 3-phosphate. Second, the mitochondrial outer membrane enzyme glycerol-3-phosphate acyltransferase esterifies an acyl-group to the sn-1 position of sn-glycerol 3-phosphate to form 1-acyl-sn-glycerol 3-phosphate (lysophosphatidic acid or LPA). Third, the enzyme 1-acyl-sn-glycerol-3-phosphate acyltransferase converts LPA into phosphatidic acid (PA or 1,2-diacyl-sn-glycerol 3-phosphate) by esterifying an acyl-group to the sn-2 position of the glycerol backbone. PA is then transferred to the inner mitochondrial membrane to continue cardiolipin synthesis. Fourth, magnesium-dependent phosphatidate cytidylyltransferase catalyzes the conversion of PA into CDP-diacylglycerol. Fifth, CDP-diacylglycerol--glycerol-3-phosphate 3-phosphatidyltransferase synthesizes phosphatidylglycerophosphate (PGP). Sixth, phosphatidylglycerophosphatase and protein-tyrosine phosphatase dephosphorylates PGP to form phosphatidylglycerol (PG). Last, cardiolipin synthase catalyzes the synthesis of cardiolipin by transferring a phosphatidyl group from a second CDP-diacylglycerol to PG. It requires a divalent metal cation cofactor.

References
PMID 3027100, PMID 3755721, PMID 3015943, PMID 1721057, PMID 16682971, PMID 16141072